Cardiolipin Biosynthesis CL(13:0/a-21:0/22:0/25:0) (SMP0196937, PW198630)

Organism: Homo sapiens
Category: Metabolic

Reactions among these elements
1. Dihydroxyacetone phosphate + NADH => Glycerol 3-phosphate + NAD; catalyst: Glycerol-3-phosphate dehydrogenase [NAD(+)], cytoplasmic (GPD1)

Proteins
Glycerol-3-phosphate dehydrogenase [NAD(+)], cytoplasmic (GPD1, P21695); 1-Acyl-sn-glycerol-3-phosphate acyltransferase epsilon (AGPAT5, Q9NUQ2); Phosphatidate cytidylyltransferase 2 (CDS2, O95674); CDP-diacylglycerol--glycerol-3-phosphate 3-phosphatidyltransferase, mitochondrial (PGS1, Q32NB8); Phosphatidylglycerophosphatase and protein-tyrosine phosphatase 1 (PTPMT1, Q8WUK0); Cardiolipin synthase (CRLS1, Q9UJA2); Glycerol-3-phosphate acyltransferase

Genes in the diagram
GPAM

Metabolites
Anteisoheneicosanoyl-CoA; CDP-DG(22:0/25:0); Coenzyme A; Cytidine monophosphate; Cytidine triphosphate; Dihydroxyacetone phosphate; Glycerol 3-phosphate; Hydrogen Ion; NAD; NADH; PG(16:0/16:0); Phosphate; Pyrophosphate; Tridecanoyl-CoA; Water

Summary
Cardiolipin (CL) is an important component of the inner mitochondrial membrane where it constitutes about 20% of the total lipid composition. It is essential for the optimal function of numerous enzymes that are involved in mitochondrial energy metabolism (Wikipedia). Cardiolipin biosynthesis occurs mainly in the mitochondria, but there also exists an alternative synthesis route for CDP-diacylglycerol that takes place in the endoplasmic reticulum. This second route may supplement this pathway. All membrane-localized enzymes are coloured dark green in the image. First, dihydroxyacetone phosphate (or glycerone phosphate) from glycolysis is used by the cytosolic enzyme glycerol-3-phosphate dehydrogenase [NAD(+)] to synthesize sn-glycerol 3-phosphate. Second, the mitochondrial outer membrane enzyme glycerol-3-phosphate acyltransferase esterifies an acyl-group to the sn-1 position of sn-glycerol 3-phosphate to form 1-acyl-sn-glycerol 3-phosphate (lysophosphatidic acid or LPA). Third, the enzyme 1-acyl-sn-glycerol-3-phosphate acyltransferase converts LPA into phosphatidic acid (PA or 1,2-diacyl-sn-glycerol 3-phosphate) by esterifying an acyl-group to the sn-2 position of the glycerol backbone. PA is then transferred to the inner mitochondrial membrane to continue cardiolipin synthesis. Fourth, magnesium-dependent phosphatidate cytidylyltransferase catalyzes the conversion of PA into CDP-diacylglycerol. Fifth, CDP-diacylglycerol--glycerol-3-phosphate 3-phosphatidyltransferase synthesizes phosphatidylglycerophosphate (PGP). Sixth, phosphatidylglycerophosphatase and protein-tyrosine phosphatase dephosphorylates PGP to form phosphatidylglycerol (PG). Last, cardiolipin synthase catalyzes the synthesis of cardiolipin by transferring a phosphatidyl group from a second CDP-diacylglycerol to PG. It requires a divalent metal cation cofactor.

References
PMID 16678169, PMID 21173190, PMID 22409430, PMID 16460752, PMID 24549054, PMID 7772607, PMID 14702039, PMID 17974005